De Novo Triacylglycerol Biosynthesis TG(20:0/i-16:0/12:0) (SMP0034187, PW035089)

Organism: Homo sapiens
Category: Metabolite Pathway / Metabolic

Summary
A triglyceride (TG, triacylglycerol, TAG, or triacylglyceride) is an ester derived from glycerol and three fatty acids. Triglycerides are the main constituents of body fat in humans and other animals, as well as vegetable fat. They are also present in the blood to enable the bidirectional transference of adipose fat and blood glucose from the liver, and are a major component of human skin oils. (Wikipedia) De novo biosynthesis of triglycerides is also known as the phosphatidic acid pathway, and it is mainly associated with the liver and adipose tissue. All membrane-localized enzymes are coloured dark green in the image. First, dihydroxyacetone phosphate (or glycerone phosphate) from glycolysis is used by the cytosolic enzyme glycerol-3-phosphate dehydrogenase [NAD(+)] to synthesize sn-glycerol 3-phosphate. Second, the mitochondrial outer membrane enzyme glycerol-3-phosphate acyltransferase esterifies an acyl-group to the sn-1 position of sn-glycerol 3-phosphate to form 1-acyl-sn-glycerol 3-phosphate (lysophosphatidic acid or LPA). The next three steps are localized to the endoplasmic reticulum membrane. The enzyme 1-acyl-sn-glycerol-3-phosphate acyltransferase converts LPA into phosphatidic acid (1,2-diacyl-sn-glycerol 3-phosphate) by esterifying an acyl-group to the sn-2 position of the glycerol backbone. Next, magnesium-dependent phosphatidate phosphatase catalyzes the conversion of phosphatidic acid into diacylglycerol. Last, the enzyme diacylglycerol O-acyltransferase synthesizes triacylglycerol from diacylglycerol and a fatty acyl-CoA.

Reactions
1. NADH + Dihydroxyacetone phosphate + Hydrogen Ion => NAD + Glycerol 3-phosphate; catalysed by Glycerol-3-phosphate dehydrogenase [NAD(+)], cytoplasmic (GPD1)
2. Eicosanoyl-CoA + Glycerol 3-phosphate => Coenzyme A + LPA(20:0/0:0); catalysed by Glycerol-3-phosphate acyltransferase 1, mitochondrial (GPAM)
3. LPA(20:0/0:0) + Isohexadecanoyl-CoA => Coenzyme A + PA(20:0/i-16:0); catalysed by 1-acyl-sn-glycerol-3-phosphate acyltransferase alpha (AGPAT1)
4. PA(20:0/i-16:0) + Water => DG(20:0/i-16:0/0:0) + Phosphate; catalysed by Phosphatidate phosphatase LPIN1 (LPIN1)
5. DG(20:0/i-16:0/0:0) + Lauroyl-CoA => Coenzyme A + TG(20:0/i-16:0/12:0); catalysed by Diacylglycerol O-acyltransferase 1 (DGAT1)

Linked pathways
Glycolysis via Dihydroxyacetone phosphate

Proteins
Glycerol-3-phosphate acyltransferase 1, mitochondrial (GPAM, Q9HCL2); Glycerol-3-phosphate dehydrogenase [NAD(+)], cytoplasmic (GPD1, P21695); 1-acyl-sn-glycerol-3-phosphate acyltransferase alpha (AGPAT1, Q99943); Diacylglycerol O-acyltransferase 1 (DGAT1, O75907); Phosphatidate phosphatase LPIN1 (LPIN1, Q14693)

Metabolites
Coenzyme A; DG(20:0/i-16:0/0:0); Dihydroxyacetone phosphate; Eicosanoyl-CoA; Glycerol 3-phosphate; Hydrogen Ion; Isohexadecanoyl-CoA; LPA(20:0/0:0); Lauroyl-CoA; NAD; NADH; PA(20:0/i-16:0); Phosphate; TG(20:0/i-16:0/12:0); Water

References
PMID 18238778, PMID 21873652, PMID 16214399, PMID 8944226, PMID 24549054, PMID 7772607, PMID 14702039, PMID 17974005